Biosynthesis of amino acids - Mycolicibacterium wolinskyi str. Jessa 2025
KEGG pathway mwj01230
Organism: Mycolicibacterium wolinskyi str. Jessa 2025
Genes are placed on KEGG's reference pathway by orthology. The organism may not use every step.
Only part of this genome's gene assignments is listed here.
Class: Pathway map

## Serine biosynthesis, glycerate-3P => serine (module M00020, partly present)
Step 1: 3-Phospho-D-glycerate <=> 3-Phosphonooxypyruvate. Reaction R01513.
Step 2: 3-Phosphonooxypyruvate <=> O-Phospho-L-serine. O-Phospho-L-serine + 2-Oxoglutarate <=> 3-Phosphonooxypyruvate + L-Glutamate (R04173, EC 2.6.1.52). Catalysed by phosphoserine aminotransferase: serC (ACOI2T_05710).
Step 3: O-Phospho-L-serine => L-Serine. O-Phospho-L-serine + H2O <=> L-Serine + Orthophosphate (R00582, EC 3.1.3.3). Catalysed by phosphoserine phosphatase: serB (ACOI2T_24230).

## Arginine biosynthesis, ornithine => arginine (module M00844, partly present)
Step 1: Carbamoyl phosphate + L-Ornithine => L-Citrulline. Carbamoyl phosphate + L-Ornithine <=> Orthophosphate + L-Citrulline (R01398, EC 2.1.3.3). Catalysed by ornithine carbamoyltransferase: argF (ACOI2T_15415).
Step 2: L-Citrulline + L-Aspartate => N-(L-Arginino)succinate. Reaction R01954.
Step 3: N-(L-Arginino)succinate => L-Arginine + Fumarate. N-(L-Arginino)succinate <=> Fumarate + L-Arginine (R01086, EC 4.3.2.1). Catalysed by argininosuccinate lyase: argH (ACOI2T_15430).

## Further reactions
Pyruvate => (S)-2-Acetolactate. (S)-2-Acetolactate + CO2 <=> 2 Pyruvate (R00226, EC 2.2.1.6). Catalysed by acetolactate synthase I/III small subunit: ilvN (ACOI2T_23950).
2-Oxobutanoate => (S)-2-Aceto-2-hydroxybutanoate. Pyruvate + 2-Oxobutanoate <=> (S)-2-Aceto-2-hydroxybutanoate + CO2 (R08648, EC 2.2.1.6). Catalysed by acetolactate synthase I/III small subunit: ilvN.
LL-2,6-Diaminoheptanedioate <=> meso-2,6-Diaminoheptanedioate (R02735, EC 5.1.1.7). Catalysed by diaminopimelate epimerase: dapF (ACOI2T_21570).
2,3,4,5-Tetrahydrodipicolinate => N-Succinyl-2-L-amino-6-oxoheptanedioate. Succinyl-CoA + 2,3,4,5-Tetrahydrodipicolinate + H2O <=> CoA + N-Succinyl-2-L-amino-6-oxoheptanedioate (R04365, EC 2.3.1.117). Catalysed by 2,3,4,5-tetrahydropyridine-2,6-dicarboxylate N-succinyltransferase: dapD (ACOI2T_09470).
L-Homoserine => O-Phospho-L-homoserine. ATP + L-Homoserine <=> ADP + O-Phospho-L-homoserine (R01771, EC 2.7.1.39). Catalysed by homoserine kinase: thrB (ACOI2T_10380).
N-Acetyl-L-glutamate => N-Acetyl-L-glutamate 5-phosphate. ATP + N-Acetyl-L-glutamate <=> ADP + N-Acetyl-L-glutamate 5-phosphate (R02649, EC 2.7.2.8). Catalysed by acetylglutamate kinase: argB (ACOI2T_15405).
N-Acetyl-L-glutamate 5-phosphate => N-Acetyl-L-glutamate 5-semialdehyde. N-Acetyl-L-glutamate 5-semialdehyde + Orthophosphate + NADP+ <=> N-Acetyl-L-glutamate 5-phosphate + NADPH + H+ (R03443, EC 1.2.1.38). Catalysed by N-acetyl-gamma-glutamyl-phosphate reductase: argC (ACOI2T_15395).
2-Dehydro-3-deoxy-D-arabino-heptonate 7-phosphate => 3-Dehydroquinate. 2-Dehydro-3-deoxy-D-arabino-heptonate 7-phosphate <=> 3-Dehydroquinate + Orthophosphate (R03083, EC 4.2.3.4). Catalysed by 3-dehydroquinate synthase: aroB (ACOI2T_20030).
Glycerone phosphate <=> D-Glyceraldehyde 3-phosphate. D-Glyceraldehyde 3-phosphate <=> Glycerone phosphate (R01015, EC 5.3.1.1). Catalysed by triosephosphate isomerase (TIM): tpiA (ACOI2T_19605).
D-Glyceraldehyde 3-phosphate <=> 3-Phospho-D-glyceroyl phosphate. D-Glyceraldehyde 3-phosphate + Orthophosphate + NAD+ <=> 3-Phospho-D-glyceroyl phosphate + NADH + H+ (R01061, EC 1.2.1.12). Catalysed by glyceraldehyde 3-phosphate dehydrogenase (phosphorylating): gap (ACOI2T_19615).
Phosphoenolpyruvate => Pyruvate. ATP + Pyruvate <=> ADP + Phosphoenolpyruvate (R00200, EC 2.7.1.40). Catalysed by pyruvate kinase: pyk (ACOI2T_18475).
L-Methionine => S-Adenosyl-L-methionine. Orthophosphate + Diphosphate + S-Adenosyl-L-methionine <=> ATP + L-Methionine + H2O (R00177, EC 2.5.1.6). Catalysed by S-adenosylmethionine synthetase: metK (ACOI2T_19825).
L-Glutamate => L-Glutamyl 5-phosphate. ATP + L-Glutamate <=> ADP + L-Glutamyl 5-phosphate (R00239, EC 2.7.2.11). Catalysed by glutamate 5-kinase: proB (ACOI2T_12300).
(R)-2-Methylmalate => 2-Methylmaleate. (R)-2-Methylmalate <=> 2-Methylmaleate + H2O (R03896, EC 4.2.1.35). Catalysed by 3-isopropylmalate/(R)-2-methylmalate dehydratase large subunit: leuC (ACOI2T_23830).
2-Methylmaleate => D-erythro-3-Methylmalate. 2-Methylmaleate + H2O <=> D-erythro-3-Methylmalate (R03898, EC 4.2.1.35). Catalysed by 3-isopropylmalate/(R)-2-methylmalate dehydratase large subunit: leuC.
L-Serine + L-Homocysteine => L-Cystathionine. L-Serine + L-Homocysteine <=> L-Cystathionine + H2O (R01290, EC 4.2.1.22). Catalysed by cystathionine beta-synthase: ACOI2T_08445.
L-Histidinol phosphate => L-Histidinol. L-Histidinol phosphate + H2O <=> L-Histidinol + Orthophosphate (R03013, EC 3.1.3.15). Catalysed by histidinol-phosphatase: hisN (ACOI2T_25505).
alpha-Isopropylmalate => (2R,3S)-3-Isopropylmalate. (2R,3S)-3-Isopropylmalate <=> alpha-Isopropylmalate (R10170, EC 4.2.1.33). Catalysed by 3-isopropylmalate/(R)-2-methylmalate dehydratase large subunit: leuC.
L-Histidinol => L-Histidine. L-Histidinol + 2 NAD+ + H2O <=> L-Histidine + 2 NADH + 2 H+ (R01158, EC 1.1.1.23). Catalysed by histidinol dehydrogenase: hisD (ACOI2T_18605).

## Modules complete in this genome
Histidine biosynthesis, PRPP => histidine (M00026)
Lysine biosynthesis, succinyl-DAP pathway, aspartate => lysine (M00016)
Isoleucine biosynthesis, threonine => 2-oxobutanoate => isoleucine (M00570)
